Calvin-Benson-Bassham cycle in an organism or community that the file does not name
Subsystem of 180_genome (pavan-kumar-s/community_modelling), a genome-scale metabolic model of an organism or community that the file does not name. It holds 23 reactions and 8 genes.

1. D-Fructose-1,6-bisphosphate 1-phosphohydrolase, EC 3.1.3.11
   H2O + D-fructose-1,6-bisphosphate → Phosphate + D-fructose-6-phosphate  (cytosol)
   Genes: NODE_1_934754_936655

2. D-Fructose 6-phosphate:D-glyceraldehyde-3-phosphate glycolaldehyde transferase, EC 2.2.1.1
   D-fructose-6-phosphate + Glyceraldehyde3-phosphate ⇌ D-Xylulose5-phosphate + D-Erythrose4-phosphate  (cytosol)
   Genes: NODE_1_1847956_1845983

3. D-Ribulose-5-phosphate 3-epimerase, EC 5.1.3.1
   D-Ribulose5-phosphate ⇌ D-Xylulose5-phosphate  (cytosol)
   Genes: NODE_1_243214_243816

4. Sedoheptulose-7-phosphate:D-glyceraldehyde-3-phosphate glycolaldehyde transferase, EC 2.2.1.1
   Glyceraldehyde3-phosphate + Sedoheptulose7-phosphate ⇌ ribose-5-phosphate + D-Xylulose5-phosphate  (cytosol)
   Genes: NODE_1_1847956_1845983

5. D-ribose-5-phosphate aldose-ketose-isomerase, EC 5.3.1.6
   ribose-5-phosphate ⇌ D-Ribulose5-phosphate  (cytosol)

6. D-ribose-5-phosphate aldose-ketose-isomerase, EC 5.3.1.6
   alpha-D-Ribose 5-phosphate ⇌ D-Ribulose5-phosphate  (cytosol)

7. sedoheptulose-7-phosphate:D-glyceraldehyde-3-phosphate glycolaldehydetransferase, EC 2.2.1.1
   ribose-5-phosphate + Aminofructose 6-phosphate ⇌ Sedoheptulose7-phosphate + Iminoerythrose 4-phosphate  (cytosol)
   Genes: NODE_1_1847956_1845983

8. D-Sedoheptulose-7-phosphate:thiamin diphosphate glycolaldehydetransferase, EC 2.2.1.1
   TPP + Sedoheptulose7-phosphate ⇌ ribose-5-phosphate + 2-(1,2-Dihydroxyethyl)-TPP  (cytosol)
   Genes: NODE_1_1847956_1845983

9. D-xylulose-5-phosphate:thiamin diphosphate glycolaldehydetransferase, EC 2.2.1.1
   TPP + D-Xylulose5-phosphate ⇌ Glyceraldehyde3-phosphate + 2-(1,2-Dihydroxyethyl)-TPP  (cytosol)
   Genes: NODE_1_1847956_1845983

10. D-glyceraldehyde-3-phosphate aldose-ketose-isomerase, EC 5.3.1.1
   Glyceraldehyde3-phosphate ⇌ Glycerone-phosphate  (cytosol)
   Genes: NODE_1_280087_280827

11. D-fructose-1,6-bisphosphate D-glyceraldehyde-3-phosphate-lyase (glycerone-phosphate-forming), EC 4.1.2.13, 4.1.2.7
   D-fructose-1,6-bisphosphate ⇌ Glycerone-phosphate + Glyceraldehyde3-phosphate  (cytosol)
   Genes: NODE_1_101174_100239

12. Sedoheptulose 1,7-bisphosphate D-glyceraldehyde-3-phosphate-lyase, EC 4.1.2.13, 4.1.2.7
   Sedoheptulose 1,7-bisphosphate ⇌ Glycerone-phosphate + D-Erythrose4-phosphate  (cytosol)
   Genes: NODE_1_101174_100239

13. D-Fructose 1-phosphate D-glyceraldehyde-3-phosphate-lyase, EC 4.1.2.13, 4.1.2.7
   D-fructose-1-phosphate ⇌ Glycerone-phosphate + D-Glyceraldehyde  (cytosol)
   Genes: NODE_1_101174_100239

14. beta-D-fructose-1,6-bisphosphate D-glyceraldehyde-3-phosphate-lyase (glycerone-phosphate-forming), EC 4.1.2.13, 4.1.2.7
   1,6-di-O-phosphonato-beta-D-fructofuranose ⇌ Glycerone-phosphate + Glyceraldehyde3-phosphate  (cytosol)
   Genes: NODE_1_101174_100239

15. Sedoheptulose-7-phosphate:D-glyceraldehyde-3-phosphate glycolaldehyde transferase, EC 2.2.1.1
   Glyceraldehyde3-phosphate + Sedoheptulose7-phosphate ⇌ D-Xylulose5-phosphate + alpha-D-Ribose 5-phosphate  (cytosol)
   Genes: NODE_1_1847956_1845983

16. beta-D-Fructose 6-phosphate:D-glyceraldehyde-3-phosphate glycolaldehyde transferase, EC 2.2.1.1
   Glyceraldehyde3-phosphate + 6-O-phosphonato-beta-D-fructofuranose ⇌ D-Xylulose5-phosphate + D-Erythrose4-phosphate  (cytosol)
   Genes: NODE_1_1847956_1845983

17. sedoheptulose-7-phosphate:D-glyceraldehyde-3-phosphate glycolaldehydetransferase, EC 2.2.1.1
   Aminofructose 6-phosphate + alpha-D-Ribose 5-phosphate ⇌ Sedoheptulose7-phosphate + Iminoerythrose 4-phosphate  (cytosol)
   Genes: NODE_1_1847956_1845983

18. D-Sedoheptulose-7-phosphate:thiamin diphosphate glycolaldehydetransferase, EC 2.2.1.1
   TPP + Sedoheptulose7-phosphate ⇌ 2-(1,2-Dihydroxyethyl)-TPP + alpha-D-Ribose 5-phosphate  (cytosol)
   Genes: NODE_1_1847956_1845983

19. ATP:3-phospho-D-glycerate 1-phosphotransferase, EC 2.7.2.3
   ATP + 3-Phosphoglycerate ⇌ ADP + 1,3-Bisphospho-D-glycerate  (cytosol)
   Genes: NODE_1_278873_280060

20. D-Glyceraldehyde-3-phosphate:NADP+ oxidoreductase(phosphorylating), EC 1.2.1.13
   H+ + NADPH + 1,3-Bisphospho-D-glycerate → Phosphate + NADP + Glyceraldehyde3-phosphate  (cytosol)
   Genes: NODE_1_203352_204350 or NODE_1_204745_205746

21. beta-D-Fructose 1,6-bisphosphate 1-phosphohydrolase, EC 3.1.3.11
   H2O + 1,6-di-O-phosphonato-beta-D-fructofuranose → Phosphate + 6-O-phosphonato-beta-D-fructofuranose  (cytosol)
   Genes: NODE_1_934754_936655

22. Fructose-bisphosphatase, EC 3.1.3.11
   H2O + 1,6-di-O-phosphonato-beta-D-fructofuranose → Phosphate + D-fructose-6-phosphate  (cytosol)
   Genes: NODE_1_934754_936655

23. Ribulose Phosphate 3 Epimerase, EC 5.1.3.1
   L-ribulose-5-phosphate ⇌ L-Xylulose 5-phosphate  (cytosol)
   Genes: NODE_1_243214_243816

Genes: NODE_1_934754_936655, NODE_1_280087_280827, NODE_1_203352_204350, NODE_1_204745_205746, NODE_1_1847956_1845983, NODE_1_101174_100239, NODE_1_278873_280060, NODE_1_243214_243816